# Degradation of aromatic compounds - Amycolatopsis rhizosphaerihabitans
KEGG pathway arhi01220
Organism: Amycolatopsis rhizosphaerihabitans (Prokaryotes > Bacteria > Actinomycetota > Amycolatopsis)
Genes are placed on KEGG's reference pathway by orthology. The organism may not use every step.
Only part of this genome's gene assignments is listed here.
Class: Pathway map

Microorganisms are known to be capable of degrading diverse chemical substances including man-made chemicals in the environment that are mostly aromatic compounds. This diagram illustrates combination patterns of reaction modules for biodegradation of aromatic compounds, consisting of three main types of ring dihydroxylation modules, followed by meta- or ortho-cleavage modules, together with an optional preprocessing module for converting methyl group to carboxyl group on the aromatic ring.

Reactions:
  Benzoate => (1R,6S)-1,6-Dihydroxycyclohexa-2,4-diene-1-carboxylate. Benzoate + NADH + H+ + Oxygen <=> (1R,6S)-1,6-Dihydroxycyclohexa-2,4-diene-1-carboxylate + NAD+ (R05621, EC 1.14.12.10). Catalysed by benzoate/toluate 1,2-dioxygenase subunit alpha: benA (AB5I40_43455); benzoate/toluate 1,2-dioxygenase subunit beta: benB (AB5I40_43460).
  Toluate => cis-1,2-Dihydroxy-4-methylcyclohexa-3,5-diene-1-carboxylate. Toluate + Oxygen + NADH + H+ <=> cis-1,2-Dihydroxy-4-methylcyclohexa-3,5-diene-1-carboxylate + NAD+ (R05290, EC 1.14.12.-). Catalysed by benzoate/toluate 1,2-dioxygenase subunit alpha: benA; benzoate/toluate 1,2-dioxygenase subunit beta: benB.
  o-Toluate => 1,2-Dihydroxy-6-methylcyclohexa-3,5-dienecarboxylate. o-Toluate + Oxygen + NADH + H+ <=> 1,2-Dihydroxy-6-methylcyclohexa-3,5-dienecarboxylate + NAD+ (R05428, EC 1.14.12.-). Catalysed by benzoate/toluate 1,2-dioxygenase subunit alpha: benA; benzoate/toluate 1,2-dioxygenase subunit beta: benB.
  m-Methylbenzoate => 1,6-Dihydroxy-5-methylcyclohexa-2,4-dienecarboxylate. m-Methylbenzoate + NADH + Oxygen + H+ <=> 1,6-Dihydroxy-5-methylcyclohexa-2,4-dienecarboxylate + NAD+ (R05665, EC 1.14.12.-). Catalysed by benzoate/toluate 1,2-dioxygenase subunit alpha: benA; benzoate/toluate 1,2-dioxygenase subunit beta: benB.
  Catechol => cis,cis-Muconate. Catechol + Oxygen <=> cis,cis-Muconate (R00817, EC 1.13.11.1). Catalysed by catechol 1,2-dioxygenase: catA (AB5I40_43440).
  4-Methylcatechol => 3-Methyl-cis,cis-hexadienedioate. 4-Methylcatechol + Oxygen <=> 3-Methyl-cis,cis-hexadienedioate (R05299, EC 1.13.11.1). Catalysed by catechol 1,2-dioxygenase: catA.
  Toluate => cis-1,2-Dihydroxy-4-methylcyclohexa-3,5-diene-1-carboxylate. Toluate + Oxygen + NADPH + H+ <=> cis-1,2-Dihydroxy-4-methylcyclohexa-3,5-diene-1-carboxylate + NADP+ (R05291, EC 1.14.12.-). Catalysed by benzoate/toluate 1,2-dioxygenase subunit alpha: benA; benzoate/toluate 1,2-dioxygenase subunit beta: benB.
  3,4-Dihydroxybenzoate => 3-Carboxy-cis,cis-muconate. 3,4-Dihydroxybenzoate + Oxygen <=> 3-Carboxy-cis,cis-muconate (R01631, EC 1.13.11.3). Catalysed by protocatechuate 3,4-dioxygenase, beta subunit: pcaH (AB5I40_17260).
  Benzoate => (1R,6S)-1,6-Dihydroxycyclohexa-2,4-diene-1-carboxylate. Benzoate + NADPH + H+ + Oxygen <=> (1R,6S)-1,6-Dihydroxycyclohexa-2,4-diene-1-carboxylate + NADP+ (R05622, EC 1.14.12.10). Catalysed by benzoate/toluate 1,2-dioxygenase subunit alpha: benA; benzoate/toluate 1,2-dioxygenase subunit beta: benB.
  2-Fluorobenzoate => 6-Fluorocyclohexadiene-cis,cis-1,2-diol-1-carboxylate. 2-Fluorobenzoate + NADH + H+ + Oxygen <=> 6-Fluorocyclohexadiene-cis,cis-1,2-diol-1-carboxylate + NAD+ (R08101, EC 1.14.12.10). Catalysed by benzoate/toluate 1,2-dioxygenase subunit alpha: benA; benzoate/toluate 1,2-dioxygenase subunit beta: benB.
  3-Fluorobenzoate => 5-Fluorocyclohexadiene-cis,cis-1,2-diol-1-carboxylate. 3-Fluorobenzoate + NADH + H+ + Oxygen <=> 5-Fluorocyclohexadiene-cis,cis-1,2-diol-1-carboxylate + NAD+ (R08109, EC 1.14.12.10). Catalysed by benzoate/toluate 1,2-dioxygenase subunit alpha: benA; benzoate/toluate 1,2-dioxygenase subunit beta: benB.
  4-Fluorobenzoate => 4-Fluorocyclohexadiene-cis,cis-1,2-diol-1-carboxylate. 4-Fluorobenzoate + NADH + H+ + Oxygen <=> 4-Fluorocyclohexadiene-cis,cis-1,2-diol-1-carboxylate + NAD+ (R08110, EC 1.14.12.10). Catalysed by benzoate/toluate 1,2-dioxygenase subunit alpha: benA; benzoate/toluate 1,2-dioxygenase subunit beta: benB.
